One subsystem of AGORA2 Streptococcus agalactiae FSL S3 090, a genome-scale metabolic model of Streptococcus agalactiae FSL S3 090, version 2.01: 4 reactions and 4 genes.

reaction | equation | compartment | EC | gene rule | PMID
GTP Cyclohydrolase I | GTP + H2O → 7,8-dihydroneopterin 3-triphosphate(4-) + Formate + H+ | cytosol | 3.5.4.16 | 1154796.3.1612_1.peg | -
Tetrahydrobiopterin-4A-Carbinolamine Dehydratase | 4a-hydroxytetrahydrobiopterin → 6,7-dihydrobiopterin + H2O | cytosol | - | WP_000403403.1 | -
6, 7-Dihydropteridine Reductase | 6,7-dihydrobiopterin + H+ + NADH → NAD+ + 5,6,7,8-tetrahydrobiopterin | cytosol | 1.5.1.34 | SAG0038_RS120785 or SAG0038_RS120425 | -
NADPH:6, 7-Dihydropteridine Oxidoreductase Ec:1.5.1.34 | 6,7-dihydrobiopterin + H+ + NADPH → NADP+ + 5,6,7,8-tetrahydrobiopterin | cytosol | - | SAG0038_RS120425 or SAG0038_RS120785 | -

Subsystem: Tetrahydrobiopterin metabolism